Generic genome-scale metabolic model of Homo sapiens (QuantitativeBiology/ai-hackathon-humangem): Androgen metabolism
Organism: Homo sapiens
36 reactions and 22 genes.

- H+ + NADPH + O2 + pregnenolone => 17alpha-hydroxypregnenolone + H2O + NADP+ in the endoplasmic reticulum. cytochrome P450 (pregnenolone) (EC 1.14.14.19), encoded by CYP17A1.
- 17alpha-hydroxypregnenolone + NADPH + O2 <=> acetate + dehydroepiandrosterone + H2O + NADP+ in the endoplasmic reticulum. cytochrome P450 (17alpha-hydroxypregnenolone) (EC 1.14.99.-), encoded by CYP17A1. PMID 7578007, 10049998, 7578007, 10049998.
- dehydroepiandrosterone + NAD+ => 5-androstene-3,17-dione + H+ + NADH in the endoplasmic reticulum. dehydroepiandrosterone:NAD+ oxidoreductase (EC 1.1.1.145), encoded by HSD3B1 or HSD3B2.
- 5-androstene-3,17-dione + H+ + NAD+ => 4-androstene-3,17-dione + NADH in the endoplasmic reticulum. steroid Delta-isomerase (5-androstene-3,17-dione) (EC 5.3.3.1), encoded by HSD3B1 or HSD3B2. PMID 2243100, 9536209.
- 4-androstene-3,17-dione + H+ + NADPH => NADP+ + testosterone in the endoplasmic reticulum. testosterone:NADP+ 17-oxidoreductase (EC 1.1.1.62, 1.1.1.64), encoded by HSD17B6 or HSD17B1 or HSD17B3 or HSD17B7 or HSD17B12 or AKR1C3 or HSD17B11. PMID 10049998.
- H+ + NADPH + testosterone => 5-alpha-dihydrotestosterone + NADP+ in the endoplasmic reticulum. dihydrotestosterone:NADP+ delta4-oxidoreductase (EC 1.3.1.22), encoded by SRD5A3 or SRD5A1 or SRD5A2. PMID 2339109, 1944596, 9208814, 17986282, 9536209.
- 5-alpha-dihydrotestosterone + NADH <=> androstenediol + H+ + NAD+ in the endoplasmic reticulum. 3beta-hydroxy-Delta(5)-steroid dehydrogenase (5-alpha-dihydrotestosterone) (EC 1.1.1.145), encoded by HSD3B1 or HSD3B2. PMID 11134149, 10487690.
- 5-alpha-dihydrotestosterone + H+ + sulfate <=> 5alpha-dihydrotestosterone-sulfate + H2O in the endoplasmic reticulum. Steryl-Sulfatase (EC 3.1.6.2), encoded by STS. PMID 11886493.
- 4-androstene-3,17-dione + H+ + NADPH <=> 5alpha-androstane-3,17-dione + NADP+ in the endoplasmic reticulum. 5alpha-androstane-3,17-dione:NADP+ delta4-oxidoreductase (EC 1.3.1.22), encoded by SRD5A3 or SRD5A1 or SRD5A2.
- 5alpha-androstane-3,17-dione + H+ + NADH => androsterone + NAD+ in the endoplasmic reticulum. Androsterone:NAD+ oxidoreductase (EC 1.1.1.209, 1.1.1.213, 1.1.1.50), encoded by AKR1C2 or AKR1C1 or AKR1C3 or AKR1C4.
- androsterone + H+ + sulfate <=> androsterone sulfate + H2O in the endoplasmic reticulum. Steryl-Sulfatase (EC 3.1.6.2), encoded by STS. PMID 2969800.
- 5alpha-androstane-3,17-dione + H+ + NADPH => androsterone + NADP+ in the endoplasmic reticulum. Androsterone:NADP+ oxidoreductase (EC 1.1.1.209, 1.1.1.213, 1.1.1.50), encoded by AKR1C2 or AKR1C1 or AKR1C3 or AKR1C4.
- androsterone sulfate + H2O <=> androsterone + H+ + sulfate in the cytosol. steroid sulfatase (androsterone sulfate) (EC 3.1.6.2), encoded by STS. PMID 2969800.
- 5-alpha-dihydrotestosterone + H+ + sulfate <=> 5alpha-dihydrotestosterone-sulfate + H2O in the cytosol. steroid sulfatase (5-alpha-dihydrotestosterone) (EC 3.1.6.2), encoded by STS. PMID 11886493.
- androstenediol + H+ + NAD+ <=> 5-alpha-dihydrotestosterone + NADH in the mitochondria. 3Beta-Hydroxy-Delta5-Steroid Dehydrogenase (EC 1.1.1.145), encoded by HSD3B1 or HSD3B2. PMID 10487690, 11134149.
- 5-alpha-dihydrotestosterone + H+ + sulfate <=> 5alpha-dihydrotestosterone-sulfate + H2O in the lysosome. Steryl-Sulfatase (EC 3.1.6.2), encoded by STS. PMID 11886493.
- androsterone + H+ + sulfate <=> androsterone sulfate + H2O in the lysosome. Steryl-Sulfatase (EC 3.1.6.2), encoded by STS. PMID 2969800.
- H+ + NADPH + O2 + pregnenolone => 17alpha-hydroxypregnenolone + H2O + NADP+ in the cytosol. cytochrome P450 (pregnenolone) (EC 1.14.14.19), encoded by CYP17A1. PMID 10406467.
- 17alpha-hydroxypregnenolone + 2 H+ + 2 NADPH + O2 => acetaldehyde + dehydroepiandrosterone + 2 H2O + 2 NADP+ in the cytosol. cytochrome P450 (17alpha-hydroxypregnenolone) (EC 1.14.14.32), encoded by CYP17A1. PMID 10406467, 9536209.
- dehydroepiandrosterone + NAD+ => 5-androstene-3,17-dione + H+ + NADH in the cytosol. dehydroepiandrosterone:NAD+ oxidoreductase (EC 1.1.1.145), encoded by HSD3B1 or HSD3B2.
- 5-androstene-3,17-dione + H+ + NAD+ => 4-androstene-3,17-dione + NADH in the cytosol. steroid Delta-isomerase (5-androstene-3,17-dione) (EC 5.3.3.1), encoded by HSD3B1 or HSD3B2. PMID 2243100, 9536209.
- 4-androstene-3,17-dione + H+ + NADPH => NADP+ + testosterone in the cytosol. testosterone:NADP+ 17-oxidoreductase (EC 1.1.1.62, 1.1.1.64), encoded by HSD17B6 or HSD17B2 or HSD17B1 or HSD17B3 or HSD17B7 or AKR1C3 or HSD17B11 or HSD17B8. PMID 2197970, 8547185, 8075637, 9536209, 10049998.
- H+ + NADPH + testosterone => 5-alpha-dihydrotestosterone + NADP+ in the cytosol. dihydrotestosterone:NADP+ delta4-oxidoreductase (EC 1.3.1.22), encoded by SRD5A3 or SRD5A1 or SRD5A2. PMID 2339109, 1944596, 9208814, 17986282, 9536209.
- 5-alpha-dihydrotestosterone + H+ + NADPH <=> 5alpha-androstane-3alpha,17beta-diol + NADP+ in the cytosol. 3beta-Hydroxysteroid:NADP+ oxidoreductase (EC 1.1.1.50), encoded by AKR1C4. PMID 11134149, 10487690.
- 5-alpha-dihydrotestosterone + NADH <=> androstenediol + H+ + NAD+ in the cytosol. 3beta-hydroxy-Delta(5)-steroid dehydrogenase (5-alpha-dihydrotestosterone) (EC 1.1.1.145), encoded by HSD3B1 or HSD3B2. PMID 11134149, 10487690.
- 4-androstene-3,17-dione + H+ + NADPH <=> 5alpha-androstane-3,17-dione + NADP+ in the cytosol. 5alpha-androstane-3,17-dione:NADP+ delta4-oxidoreductase (EC 1.3.1.3, 1.3.99.6), encoded by AKR1D1.
- 5alpha-androstane-3,17-dione + H+ + NADH => androsterone + NAD+ in the cytosol. Androsterone:NAD+ oxidoreductase (EC 1.1.1.209, 1.1.1.213, 1.1.1.50), encoded by AKR1C2 or AKR1C1 or AKR1C3 or AKR1C4.
- 5alpha-androstane-3,17-dione + H+ + NADPH => androsterone + NADP+ in the cytosol. Androsterone:NADP+ oxidoreductase (EC 1.1.1.209, 1.1.1.213, 1.1.1.50), encoded by AKR1C2 or AKR1C1 or AKR1C3 or AKR1C4.
- dehydroepiandrosterone + PAPS => dehydroepiandrosterone sulfate + H+ + PAP in the cytosol. 3'-phosphoadenylylsulfate:alcohol sulfotransferase (EC 2.8.2.4), encoded by SULT1E1. PMID 7589785, 10049998.
- 17alpha-hydroxypregnenolone + NADPH + O2 => acetate + dehydroepiandrosterone + H2O + NADP+ in the cytosol. cytochrome P450 (17alpha-hydroxypregnenolone) (EC 1.14.99.-), encoded by CYP17A1. PMID 7578007, 10049998, 7578007, 10049998.
- 17alpha-hydroxypregnenolone + PAPS => 17alpha-hydroxypregnenolone sulfate + H+ + PAP in the cytosol. sulfotransferase (17alpha-hydroxypregnenolone) (EC 2.8.2.2), encoded by SULT2B1. PMID 1606923, 10049998.
- 17alpha-hydroxypregnenolone sulfate + H2O => 17alpha-hydroxypregnenolone + H+ + sulfate in the cytosol. steroid sulfatase (17alpha-hydroxypregnenolone sulfate) (EC 3.1.6.2), encoded by STS. PMID 1606923, 10049998.
- 17alpha-hydroxypregnenolone + NAD+ => H+ + NADH + pregn-5-ene-3,20-dione-17-ol in the cytosol. 17alpha-Hydroxypregnenolone:NAD+ 3-oxidoreductase (EC 1.1.1.145), encoded by HSD3B1 or HSD3B2. PMID 2243100, 2770297, 1944309, 12832414.
- pregn-5-ene-3,20-dione-17-ol => 17alpha-hydroxyprogesterone in the cytosol. steroid Delta-isomerase (pregn-5-ene-3,20-dione-17-ol) (EC 5.3.3.1), encoded by HSD3B1 or HSD3B2. PMID 2243100.
- PAPS + pregnenolone => H+ + PAP + pregnenolone sulfate in the cytosol. 3'-phosphoadenylyl-sulfate:pregnenolone sulfotransferase (EC 2.8.2.2), encoded by SULT2B1.
- H2O + pregnenolone sulfate => H+ + pregnenolone + sulfate in the cytosol. Pregnenolone-sulfate sulfohydrolase (EC 3.1.6.2), encoded by STS. PMID 10049998, 1606923.

Genes: CYP17A1, SULT2B1, STS, HSD3B1, HSD3B2, SULT1E1, HSD17B6, HSD17B2, HSD17B1, HSD17B3, HSD17B7, AKR1C3, HSD17B11, HSD17B8, HSD17B12, SRD5A3, SRD5A1, SRD5A2, AKR1C4, AKR1D1, AKR1C2, AKR1C1